One subsystem of SYNPD (opencobra/COBRA.papers), a genome-scale metabolic model of Homo sapiens: 650 reactions and 217 genes (part 4 of 5).

391. L-Aspartate Transport via Na, H Symport And K Antiport
   Proton [extracellular space] + 3 Sodium [extracellular space] + Potassium [cytosol] + L-Aspartate [extracellular space] -> Proton [cytosol] + 3 Sodium [cytosol] + L-Aspartate [cytosol] + Potassium [extracellular space]
   Genes: SLC1A6 or SLC1A1 or SLC1A3 or SLC1A2 or SLC1A7
   Evidence: PMID 14530974
   Note: SAB  see Kanai and Hediger 2003

392. Na+/Ca2+-K+ Antiport
   4 Sodium [cytosol] + Potassium [extracellular space] + Calcium [extracellular space] <-> 4 Sodium [extracellular space] + Potassium [cytosol] + Calcium [cytosol]
   Genes: SLC24A4 or SLC24A3 or SLC24A1 or SLC24A4 or SLC24A2 or SLC24A4
   Evidence: PMID 10484410, 10662833, 11294880, 12379639, 14770312, 9478004

393. Ca ATPase, EC 3.6.3.6
   Water [cytosol] + Adenosine Triphosphate [cytosol] + Calcium [cytosol] -> Adenosine Diphosphate [cytosol] + Orthophosphate [cytosol] + Proton [extracellular space] + Calcium [extracellular space]
   Genes: ATP2B3 or ATP2B2 or ATP2B1 or ATP2B4
   Evidence: PMID 7876199, 8396145
   Note: plasma membrane version (SR and ER versions also exist) stoichiometry actually varies (number of Ca/ATP transported). See PMID: 7876199 NJ

394. Calcium / Sodium Antiporter (1:3), Reversible, EC 3.6.3.6
   3 Sodium [extracellular space] + Calcium [cytosol] <-> 3 Sodium [cytosol] + Calcium [extracellular space]
   Genes: SLC8A3 or SLC8A3 or SLC8A3 or SLC8A1 or SLC8A3 or SLC8A3 or SLC8A2 or SLC8A3
   Evidence: PMID 12406570, 2484986

395. Na+/Ca2+-NH4+ Antiport
   4 Sodium [cytosol] + Ammonium [extracellular space] + Calcium [extracellular space] <-> Ammonium [cytosol] + 4 Sodium [extracellular space] + Calcium [cytosol]
   Genes: SLC24A1 or SLC24A2
   Evidence: PMID 10484410, 10662833, 11294880, 12379639, 14770312, 9478004

396. Calcium (Ca+2) Transport via Diffusion (Extracellular to Cytosol), EC 3.6.3.8
   Calcium [extracellular space] <-> Calcium [cytosol]
   Evidence: PMID 21749716
   Note: taken from RBC model

397. K Transport
   Proton [cytosol] + Potassium [extracellular space] <-> Proton [extracellular space] + Potassium [cytosol]

398. Transport of Potassium
   Potassium [cytosol] -> Potassium [extracellular space]
   Genes: (KCNJ8 and ABCC8) or (KCNJ8 and ABCC9) or (KCNJ11 and ABCC8) or (KCNJ11 and ABCC9)
   Evidence: PMID 8584017

399. Adenine Reversible Transport, Cytosol
   Adenine [extracellular space] <-> Adenine [cytosol]
   Genes: SLC29A2
   Evidence: PMID 12006583, 12838422

400. Adenosine Faciliated Transport in Cytosol
   Adenosine [extracellular space] <-> Adenosine [cytosol]
   Genes: SLC29A2 or SLC29A1
   Evidence: PMID 10722669, 12838422

401. Adenosine Transport Cnt3
   Proton [extracellular space] + Adenosine [extracellular space] <-> Proton [cytosol] + Adenosine [cytosol]
   Genes: SLC28A3 or SLC29A4

402. L-Ascorbate Transport via Facilitated Diffusion
   L-Ascorbate [extracellular space] <-> L-Ascorbate [cytosol]
   Evidence: PMID 15705056, 3715892

403. L-Ascorbate Transport via Proton Symport
   Sodium [extracellular space] + L-Ascorbate [extracellular space] <-> Sodium [cytosol] + L-Ascorbate [cytosol]
   Genes: SLC23A2 or SLC23A1 or SLC23A2 or SLC23A1
   Evidence: PMID 10471399, 10556483, 10556521, 10631088, 15705056

404. Cys-Gly Transport in via Proton Symport
   2 Proton [extracellular space] + L-Cysteinylglycine [extracellular space] -> 2 Proton [cytosol] + L-Cysteinylglycine [cytosol]
   Genes: SLC15A2
   Evidence: PMID 12905028

405. Choline Uniport
   Choline [extracellular space] <-> Choline [cytosol]
   Genes: SLC22A2 or SLC22A5 or SLC22A2
   Evidence: PMID 12883891
   Note: SAB electrogenic, Na indepdendent & rev

406. Citrate Transport via Sodium Symport
   2 Sodium [extracellular space] + Citrate [extracellular space] <-> 2 Sodium [cytosol] + Citrate [cytosol]
   Genes: SLC13A2
   Evidence: PMID 8946005, 8967342

407. Active Transport
   Proton [extracellular space] + Citrate [extracellular space] <-> Proton [cytosol] + Citrate [cytosol]
   Evidence: PMID 10049700, 10574970, 11389679, 11557028, 11564694, 12824232, 12930836, 14574404, 16288981, 911815

408. Transporter of Carbon Monoxide via Diffusion
   Carbon Monoxide [cytosol] <-> Carbon Monoxide [extracellular space]

409. Diacylglycerol Transport
   Diglyceride [extracellular space] <-> Diglyceride [cytosol]

410. Deoyguanosine Transport via Diffusion
   Deoxyguanosine [extracellular space] <-> Deoxyguanosine [cytosol]
   Genes: SLC29A2
   Evidence: PMID 10899995

411. Transport of Dopamine 3-0-Sulfate (Diffusion)
   Dopamine 3-O-Sulfate [cytosol] -> Dopamine 3-O-Sulfate [extracellular space]
   Note: SAB excretion of dopamine sulfate

412. Transport of D-Fructose via Uniport
   D-Fructose [extracellular space] <-> D-Fructose [cytosol]
   Genes: SLC2A8 or SLC2A2 or SLC2A7 or SLC2A5 or SLC2A11
   Evidence: PMID 10821868, 10860996, 11583593, 11780753, 11882499, 12135767, 12750891, 15033637, 1634504, 1695905, 1701966, 2182619, 3399500, 8419132, 9770484

413. D-Fructose Transport via Sodium Symport
   Sodium [extracellular space] + D-Fructose [extracellular space] <-> Sodium [cytosol] + D-Fructose [cytosol]
   Genes: SLC5A10 or SLC5A9
   Evidence: PMID 12748858, 15607332

414. Galactose Transport (Uniport)
   D-Galactose [extracellular space] <-> D-Galactose [cytosol]
   Genes: SLC2A8 or SLC2A1 or SLC2A3 or SLC2A2 or SLC2A10
   Evidence: PMID 10421229, 10821868, 10860996, 11247674, 11592815, 11882499, 12135767, 12750891, 1701966, 2182619, 3103217, 3170580, 3399500, 3839598, 7926364, 8504756, 9230074, 9770484

415. Galactose Transport via Sodium Symport
   Sodium [extracellular space] + D-Galactose [extracellular space] <-> Sodium [cytosol] + D-Galactose [cytosol]
   Genes: SLC5A2 or SLC5A9 or SLC5A10
   Evidence: PMID 12748858, 15607332

416. Glucose Transport via Membrane Vesicle
   D-Glucose [endoplasmic reticulum] -> D-Glucose [extracellular space]
   Evidence: PMID 11882499

417. Glucose Transport (Uniport)
   D-Glucose [extracellular space] <-> D-Glucose [cytosol]
   Genes: SLC2A11 or SLC2A4 or SLC2A9 or SLC2A12 or SLC2A1 or SLC2A6 or SLC2A8 or SLC2A2 or SLC2A7 or SLC2A9 or SLC2A14 or SLC2A3 or SLC2A10
   Evidence: PMID 10421229, 10821868, 10860667, 10860996, 10970791, 11247674, 11583593, 11592815, 11780753, 11832379, 11882499, 12135767, 12483288, 12504846, 12750891, 12914765, 14739288, 15033637, 1701966, 2182619, 2656669, 3103217, 3170580, 3399500, 3839598, 7926364, 8504756, 9230074, 9770484

418. Glucose Transport via Sodium Symport
   Sodium [extracellular space] + D-Glucose [extracellular space] <-> Sodium [cytosol] + D-Glucose [cytosol]
   Genes: SLC5A11 or SLC5A3 or SLC5A2 or SLC5A10 or SLC5A12 or SLC5A9
   Evidence: PMID 11133510, 12436245, 12748858, 1372904, 1415574, 15546855, 7537337, 7789985, 8282810

419. Secretion of L-Glycerate
   (S)-Glycerate [cytosol] -> (S)-Glycerate [extracellular space]
   Evidence: PMID 9604805

420. Guanosine Faciliated Transport in Cytosol
   Guanosine [extracellular space] <-> Guanosine [cytosol]
   Genes: SLC29A2 or SLC29A1
   Evidence: PMID 10722669, 12838422

421. Hydrogen Peroxide Transport via Diffusion
   Hydrogen Peroxide [extracellular space] <-> Hydrogen Peroxide [cytosol]
   Evidence: PMID 2989289

422. Transport of Inosine (Diffusion)
   Inosine [extracellular space] <-> Inosine [cytosol]
   Genes: SLC29A2 or SLC29A1
   Evidence: PMID 10722669, 12838422

423. Transport of Inositol via Proton Symport
   Proton [extracellular space] + Myo-Inositol [extracellular space] <-> Proton [cytosol] + Myo-Inositol [cytosol]
   Genes: SLC2A13
   Evidence: PMID 11500374, 12750891

424. Transport of Inositol via Sodium Symport
   Sodium [extracellular space] + Myo-Inositol [extracellular space] <-> Sodium [cytosol] + Myo-Inositol [cytosol]
   Genes: SLC5A3
   Evidence: PMID 12748858, 1372904, 15546855, 7537337, 7789985

425. Inositol Transport via Sodium Symport
   2 Sodium [extracellular space] + Myo-Inositol [extracellular space] <-> 2 Sodium [cytosol] + Myo-Inositol [cytosol]
   Genes: SLC5A11
   Evidence: PMID 12039040, 12133831

426. Transport of Leukotriene D4
   Leukotriene D4 [extracellular space] <-> Leukotriene D4 [cytosol]
   Evidence: PMID 10358072, 12507753, 9334206

427. Mannose Transport (Uniport)
   D-Mannose [extracellular space] <-> D-Mannose [cytosol]
   Genes: SLC2A1 or SLC2A3 or SLC2A2
   Evidence: PMID 11882499, 12135767, 12750891, 1701966, 2182619, 3103217, 3399500, 3839598, 7926364, 9770484

428. D-Mannose Transport via Sodium Symport
   Sodium [extracellular space] + D-Mannose [extracellular space] <-> Sodium [cytosol] + D-Mannose [cytosol]
   Genes: SLC5A10 or SLC5A9
   Evidence: PMID 12748858, 15607332

429. Sodium/Ammonium Proton Antiporter
   Sodium [cytosol] + Ammonium [extracellular space] <-> Ammonium [cytosol] + Sodium [extracellular space]
   Genes: SLC9A1 or SLC9A3 or SLC9A2
   Evidence: PMID 10444453, 12845533, 2536298, 2581505, 7631746, 8199403, 8595899

430. Transport of Nitric Oxide (Diffusion)
   Nitric Oxide [extracellular space] <-> Nitric Oxide [cytosol]
   Note: IT (06-16-04)

431. Transport of peroxide Anion via Diffusion, Extracellular
   Superoxide [cytosol] <-> Superoxide [extracellular space]
   Evidence: PMID 12939409

432. Octanoate Transport via Diffusion
   Octanoate (N-C8:0) [extracellular space] <-> Octanoate (N-C8:0) [cytosol]

433. Phosphatidylcholine Transporter
   Water [cytosol] + Adenosine Triphosphate [cytosol] + Phosphatidylcholine [cytosol] -> Proton [cytosol] + Adenosine Diphosphate [cytosol] + Orthophosphate [cytosol] + Phosphatidylcholine [extracellular space]
   Genes: ABCB4 or ABCB4 or ABCB4 or ABCA1
   Evidence: PMID 11826283, 7912658
   Note: for PC secretion into bile NJ

434. Phosphatidylethanolamine Flippase, EC 3.6.3.1
   Water [cytosol] + Adenosine Triphosphate [cytosol] + Phosphatidylethanolamine [extracellular space] -> Proton [cytosol] + Adenosine Diphosphate [cytosol] + Orthophosphate [cytosol] + Phosphatidylethanolamine [cytosol]
   Genes: ATP8A1 or ATP10A or ABCB4
   Evidence: PMID 10198212, 10856717, 11353404
   Note: See PMID: 10856717 - flippase activity NJ

435. Phosphatidylethanolamine Transport
   Phosphatidylethanolamine [extracellular space] <-> Phosphatidylethanolamine [cytosol]
   Evidence: PMID 11591435, 12814641, 15599942, 1679347, 7487879, 8188243

436. Rtotal2 Transport
   R Total 2 Position [extracellular space] <-> R Total 2 Position [cytosol]
   Evidence: PMID 14598172

437. Transport of Sarcosine
   Sarcosine [extracellular space] -> Sarcosine [cytosol]
   Evidence: PMID 5096515

438. Succinate Transport via Sodium Symport
   2 Sodium [extracellular space] + Succinate [extracellular space] <-> 2 Sodium [cytosol] + Succinate [cytosol]
   Genes: SLC13A2
   Evidence: PMID 8946005, 8967342

439. Tetrahydrofolate Transport via Anion Antiport
   Water [cytosol] + 5,6,7,8-Tetrahydrofolate [extracellular space] <-> Water [extracellular space] + 5,6,7,8-Tetrahydrofolate [cytosol]
   Genes: SLC19A1 or SLC19A1
   Evidence: PMID 11375437, 14770311

440. Thymd Transport
   Thymidine [extracellular space] -> Thymidine [cytosol]
   Genes: SLC29A2 or SLC29A1
   Evidence: PMID 10722669, 12838422, 9693094

441. Thymine Reversible Transport via Faciliated Diffusion
   Thymine [extracellular space] <-> Thymine [cytosol]
   Genes: SLC29A2
   Evidence: PMID 12006583, 12838422

442. Uracil Transport via Faciliated Diffusion
   Uracil [extracellular space] <-> Uracil [cytosol]
   Genes: SLC29A2
   Evidence: PMID 12006583, 12838422

443. Cholesterol Ester Transporter
   Cholesterol Ester [extracellular space] <-> Cholesterol Ester [cytosol]
   Evidence: PMID 12840657

444. 24 Trihydroxy Cholesterol Transport
   (24S)-7Alpha,24-Dihydroxycholesterol [cytosol] <-> (24S)-7Alpha,24-Dihydroxycholesterol [extracellular space]
   Note: unknown mechanism NJ

445. 27 Trihydroxy Cholesterol Transport
   7Alpha,27-Dihydroxycholesterol [cytosol] <-> 7Alpha,27-Dihydroxycholesterol [extracellular space]
   Note: unknown mechanism NJ

446. ATP Exporter (ATP-E) Tcdb:9.A.6.1.1
   Adenosine Triphosphate [cytosol] <-> Adenosine Triphosphate [extracellular space]
   Evidence: PMID 10913128, 11147574, 11557556, 12269403, 14613890, 15210701, 15958381, 17124168, 179827, 18697206, 3031070, 3244197, 9305892

447. Free Diffusion
   Formaldehyde [extracellular space] <-> Formaldehyde [cytosol]
   Evidence: PMID 10938543, 11493685, 12713833, 12747791, 14640555, 17259996, 17504134, 17826101, 7011879, 7672338

448. Facilitated Diffusion
   Orthophosphate [cytosol] -> Orthophosphate [extracellular space]
   Evidence: PMID 10938543, 11493685, 12713833, 12747791, 14640555, 17259996, 17504134, 17826101, 7011879, 7672338

449. Utilized Transport
   Reduced Glutathione [cytosol] -> Reduced Glutathione [extracellular space]
   Evidence: PMID 15845416

450. Utilized Transport
   Bilirubin [extracellular space] -> Bilirubin [cytosol]
   Evidence: PMID 11023036, 12739169, 12856180, 12883891, 1554704, 18021224, 4553030, 793184, 8725559, 8781017

451. ATP-Binding Cassette (ABC) Tcdb:3.A.1.208.15, EC 2.3.1.86
   Water [cytosol] + Adenosine Triphosphate [cytosol] + Reduced Glutathione [cytosol] -> Proton [cytosol] + Adenosine Diphosphate [cytosol] + Orthophosphate [cytosol] + Reduced Glutathione [extracellular space]
   Genes: ABCC5
   Evidence: PMID 16858612

452. Nucleobase:Cation Symporter-2 (Ncs2) Tcdb:2.A.40.6.1
   2 Sodium [extracellular space] + L-Ascorbate [extracellular space] -> 2 Sodium [cytosol] + L-Ascorbate [cytosol]
   Genes: SLC23A1
   Evidence: PMID 12845532

453. Phosphate Transport In/Out via Na+ Symporter
   1.5 Sodium [extracellular space] + Orthophosphate [extracellular space] <-> Orthophosphate [cytosol] + 1.5 Sodium [cytosol]
   Genes: SLC20A1 or SLC20A2
   Evidence: PMID 12759754

454. Transport of L-Ascorbate by Svct1 Or Svct2 Transporter
   Water [cytosol] + Adenosine Triphosphate [cytosol] + 2 Sodium [extracellular space] + L-Ascorbate [extracellular space] -> Proton [cytosol] + Adenosine Diphosphate [cytosol] + Orthophosphate [cytosol] + 2 Sodium [cytosol] + L-Ascorbate [cytosol]
   Genes: SLC23A1 or SLC23A2
   Evidence: PMID 18094143, 11396616, 17222174
   Note: SVCT1 and SVCT2 differ in their tissue distribution, SVCT1 is more ubiquitously expressed, where as SVCT1 is confined to intestine, liver and kidney. The Na+ symport transport is energized by Na+/K+ ATPase, therefore its a secondary active transport ( G.F.M. Ball (2006) Vitamins their role in the human body, Blackwell publishing, chapter 19, page 395-398). Vitamin C is absorbed only in ascorbate form, can be oxidized into dehydroascorbate, and can then enter the blood stream (Sareen S. Gropper, Jack L. Smith, James L. Groff (2009) Advanced nutrition and human metabolism, Wadsworth cengage lear

455. Transport of Phosphatidylcholine
   Phosphatidylcholine [cytosol] -> Phosphatidylcholine [extracellular space]
   Note: transported in chylomicrons into lymph

456. Hydrolysis of Cholesterol Ester by Cholesterol Esterase, EC 3.1.1.13
   Water + Cholesterol Ester -> Proton + Cholesterol + R Total  (extracellular space)
   Genes: LIPA

457. Rtotal Transport
   R Total [extracellular space] <-> R Total [cytosol]
   Evidence: PMID 14598172

458. Vesicular Transport
   Cholesterol [extracellular space] <-> Cholesterol [cytosol]
   Evidence: PMID 10772724, 12856181

459. Cholesterol Efflux (ATP Depedent)
   Water [cytosol] + Adenosine Triphosphate [cytosol] + Cholesterol [cytosol] -> Proton [cytosol] + Adenosine Diphosphate [cytosol] + Orthophosphate [cytosol] + Cholesterol [extracellular space]
   Genes: ABCA1 or (ABCG5 and ABCG8)
   Evidence: PMID 10655069, 12600718

460. Uptake of Food Iron by Dmt1 Transporter
   Proton [extracellular space] + Iron (Fe2+) [extracellular space] -> Proton [cytosol] + Iron (Fe2+) [cytosol]
   Genes: SLC11A2

461. Difussion of Glycerol Accross the Brush Border Membrane
   Glycerol [extracellular space] <-> Glycerol [cytosol]

462. Water And Glycerol Transport by Aqp
   Water [extracellular space] + Glycerol [extracellular space] <-> Water [cytosol] + Glycerol [cytosol]
   Genes: AQP3 or AQP7 or AQP9 or AQP10

463. Release of Heme into the Blood
   Protoheme [cytosol] -> Protoheme [extracellular space]
   Genes: SLC46A1 or FLVCR1
   Evidence: PMID 16865768
   Note: feline leukemia virus subgroup receptor c is responsible for heme transport into the protal blood.

464. Diffusion of Putriscine into the Endothelial Cells
   Putrescine [extracellular space] <-> Putrescine [cytosol]
   Evidence: PMID 9505881, 11564949
   Note: putriscine uptake by the cells via passive diffusion, reported to be more rapid at the basolateral side.

465. Phosphopantetheine Adenylyltransferase, Extracellular, EC 2.7.7.3
   Proton + Adenosine Triphosphate + Pantetheine 4-Phosphate -> Diphosphate + Dephospho Coenzyme A  (extracellular space)

466. Absorption for Spermine Across the Basolateral Side
   Spermine [extracellular space] <-> Spermine [cytosol]
   Genes: SLC22A1
   Evidence: PMID 11564949
   Note: polyamines are taken up by diffusion process, although specific carriers and para-cellular transport has also been documented.

467. Transport of 3- (4-Hydroxyphenyl)Pyruvate
   3-(4-Hydroxyphenyl)Pyruvate [extracellular space] <-> 3-(4-Hydroxyphenyl)Pyruvate [cytosol]

468. Transport of 3-Methyl-2-Oxobutanoate
   3-Methyl-2-Oxobutanoate [extracellular space] <-> 3-Methyl-2-Oxobutanoate [cytosol]

469. Transport of 3-Methyl-2-Oxopentanoate
   3-Methyl-2-Oxopentanoate [extracellular space] <-> 3-Methyl-2-Oxopentanoate [cytosol]

470. Transport of 4-Methyl-2-Oxopentanoate
   4-Methyl-2-Oxopentanoate [extracellular space] <-> 4-Methyl-2-Oxopentanoate [cytosol]

471. Transport of 5-S-Methyl-5-Thioadenosine
   5-Methylthioadenosine [extracellular space] <-> 5-Methylthioadenosine [cytosol]

472. Transport of 5-Oxoprolinate
   2 Sodium [extracellular space] + 5-Oxoprolinate [extracellular space] <-> 2 Sodium [cytosol] + 5-Oxoprolinate [cytosol]

473. Transport of S-Adenosyl-L-Homocysteine
   S-Adenosyl-L-Homocysteine [extracellular space] <-> S-Adenosyl-L-Homocysteine [cytosol]

474. Transport of L-Malate
   (S)-Malate [extracellular space] <-> (S)-Malate [cytosol]

475. Transport of Glyceraldehyde
   Sodium [extracellular space] + D-Glyceraldehyde [extracellular space] <-> Sodium [cytosol] + D-Glyceraldehyde [cytosol]

476. Transport of Guanidinoacetic Acid
   Guanidinoacetic Acid [extracellular space] <-> Guanidinoacetic Acid [cytosol]

477. Transport of 3-Ureidopropionate
   Proton [extracellular space] + N-Carbamoyl-Beta-Alaninate [extracellular space] <-> Proton [cytosol] + N-Carbamoyl-Beta-Alaninate [cytosol]

478. Transport of 3-Ureidopropionate
   N-Carbamoyl-Beta-Alaninate [extracellular space] <-> N-Carbamoyl-Beta-Alaninate [cytosol]

479. Transport of Creatinine
   Creatinine [extracellular space] <-> Creatinine [cytosol]

480. Transport of Kynurenic Acid
   Kynurenic Acid [extracellular space] <-> Kynurenic Acid [cytosol]

481. Transport of Choline Phosphate
   Choline Phosphate [extracellular space] <-> Choline Phosphate [cytosol]

482. Transport of Dimethylglycine
   N,N-Dimethylglycine [extracellular space] <-> N,N-Dimethylglycine [cytosol]

483. Transport of Ethanolamine Phosphate
   Ethanolamine Phosphate [extracellular space] <-> Ethanolamine Phosphate [cytosol]

484. Transport of Fumarate
   Fumarate [extracellular space] <-> Fumarate [cytosol]

485. Transport of L-2-Aminoadipate
   L-2-Aminoadipate [extracellular space] <-> L-2-Aminoadipate [cytosol]

486. Transport of XMP
   Xanthylic Acid [extracellular space] <-> Xanthylic Acid [cytosol]

487. Transport of Xanthosine
   Xanthosine [extracellular space] <-> Xanthosine [cytosol]

488. CGMP Transport (ATP-Dependent)
   Water [cytosol] + Adenosine Triphosphate [cytosol] + 3,5-Cyclic Guanosine Monophosphate [cytosol] -> Proton [cytosol] + Adenosine Diphosphate [cytosol] + Orthophosphate [cytosol] + 3,5-Cyclic Guanosine Monophosphate [extracellular space]
   Genes: ABCC4 or ABCC5 or ABCC5 or ABCC11
   Evidence: PMID 11447229, 12637526, 12835412, 14507663, 15631998

489. Transport of L-Arginosuccinic Acid
   L-Arginosuccinic Acid [cytosol] -> L-Arginosuccinic Acid [extracellular space]

490. Transport of Creatine Phosphate, Extracellular (Assumed Diffusion)
   Phosphocreatine [cytosol] <-> Phosphocreatine [extracellular space]

491. Secretion of 3-Methyl-Thio-Propionate
   3-Methyl-Thio-Propionate [cytosol] -> 3-Methyl-Thio-Propionate [extracellular space]
   Evidence: PMID 3899101, 3085650, 1770796, 3689352
   Note: the evidence indicates that only vline, isoleucine, aspartate, and methionine are catabolized by skeletal muscle to provide carbon precursors for glutamate/glutamine and alanine. Knowledge of methionine metabolism in muscle is rather scanty. However, there is rather strong evidence that methionine is metabolied at least in part by a pathway independent of S-adenosylmethionine. This pathway involves first a transamination catalysed by the branched-chain amino acid amino transferases followed by oxidative decarboxylation by the branched-chain alpha-oxo-acid dehydrogenase. the reaminder of this p

492. Formation of Glycerol-3-Phosphate, EC 3.1.1.4
   Glycerol 2-Phosphate <-> Glycerol 3-Phosphate  (cytosol)
   Evidence: PMID 182119, 3829393
   Note: It seems likely that glycerol 1:2-cyclic phosphate has not previously been reported as a metabolic product of glycerylphosphorylcholine and glycerylphosphorylethanolamine decomposition because of its extreme acid-lability. This means that it is quickly hydrolysed in acid protein-denaturing agents, such as trichloroacetic acid. In addition, we have established that in tissues there is an Mg2+-dependent phosphodiesterase that can rapidly open the ring and produce glycerophosphate.

493. Transport of 21-Hydroxypregnenolone, Diffusion
   21-Hydroxypregnenolone [cytosol] <-> 21-Hydroxypregnenolone [extracellular space]
   Note: no evidence for such reaction, similartransport mechanism as cholesterol is assumed.

494. Transport of 3- (4-Hydroxyphenyl)Lactate
   Proton [cytosol] + 3-(4-Hydroxyphenyl)Lactate [cytosol] <-> Proton [extracellular space] + 3-(4-Hydroxyphenyl)Lactate [extracellular space]
   Note: similar transportmechanism as pyruvate is assumed. No evidence for such reaction

495. Transport of 3-Hydroxy-2-Methylpropanoate, Diffusion
   3-Hydroxy-2-Methylpropanoate [cytosol] <-> 3-Hydroxy-2-Methylpropanoate [extracellular space]
   Note: no evidence for such reaction,diffusion is assumed.

496. Transpot of 3-Hydroxypropionate
   3-Hydroxypropionate [cytosol] <-> 3-Hydroxypropionate [extracellular space]
   Note: no evidence for such reaction,diffusion is assumed.

497. Transport of 3-Methoxytyramine, Diffusion
   3-Methoxytyramine [cytosol] <-> 3-Methoxytyramine [extracellular space]
   Note: no evidence for such reaction,diffusion is assumed.

498. Transport of 3-Ureidoisobutyrate, Diffusion
   3-Ureidoisobutyrate [cytosol] <-> 3-Ureidoisobutyrate [extracellular space]
   Note: no evidence for such reaction,diffusion is assumed.

499. Diffusion of 4-Acetamidobutanoate
   4-Acetamidobutanoate [extracellular space] <-> 4-Acetamidobutanoate [cytosol]
   Note: no evidence for such reaction, diffusion assumed.

500. Transport of 5(S)-HPETE, Diffusion
   5(S)-Hydroperoxyeicosatetraenoic Acid [cytosol] <-> 5(S)-Hydroperoxyeicosatetraenoic Acid [extracellular space]
   Note: no evidence for such reaction,diffusion is assumed.

501. Transport of N-Acetyl-L-Glutamate, Diffusion
   N-Acetyl-L-Glutamate [cytosol] <-> N-Acetyl-L-Glutamate [extracellular space]
   Note: no evidence for such reaction,diffusion is assumed.

502. Secretion of 2-Hydroxyadipic Acid
   2-Hydroxyadipic Acid [cytosol] <-> 2-Hydroxyadipic Acid [extracellular space]
   Note: no evidence for such reaction,diffusion is assumed.

503. Transport of N-Acetylmethionine, Extracellular
   Sodium [cytosol] + N-Acetylmethionine [cytosol] <-> Sodium [extracellular space] + N-Acetylmethionine [extracellular space]
   Genes: SLC13A3
   Evidence: PMID 15337171, 21554324
   Note: Transport of N-acetylaspartate via murine sodium/dicarboxylate cotransporter NaDC3 and expression of this transporter and aspartoacylase II in ocular tissues in mouse.

504. Transport of Deoxycholate
   Water [cytosol] + Adenosine Triphosphate [cytosol] + Deoxycholate [cytosol] -> Proton [cytosol] + Adenosine Diphosphate [cytosol] + Orthophosphate [cytosol] + Deoxycholate [extracellular space]
   Genes: ABCB11 or ABCC3 or ABCC11
   Note: ABC transport for bile acids

505. Transport of 5(S)-HETE, Diffusion
   5-Hydroxyeicosatetraenoate [cytosol] <-> 5-Hydroxyeicosatetraenoate [extracellular space]
   Note: no evidence for such reaction,diffusion is assumed.

506. Transport of 6-Oxo-Prostaglandin F1Alpha, Intracellular
   6-Oxo-Prostaglandin F1Alpha [endoplasmic reticulum] <-> 6-Oxo-Prostaglandin F1Alpha [cytosol]
   Note: no evidence for such reaction,diffusion is assumed.

507. Transport of Galactitol
   Galactitol [cytosol] <-> Galactitol [extracellular space]
   Note: no evidence for such reaction,diffusion is assumed.

508. Transport of D-Glycerate, Diffusion
   D-Glycerate [cytosol] <-> D-Glycerate [extracellular space]
   Evidence: PMID 9776
   Note: no evidence for such reaction, transport mechanism similar to glycerol is assumed. Glycerol appeared to be transported by two mechanisms: (i) by facilitated diffusion with permeability depending on glycerol concentration, and (ii) by an unspecific pathway, presumably representing the diffusion of individual glycerol molecules through the membrane with permeability independent of glycerol concentration.

509. Transport of Glycerol-2-Phosphate
   2 Proton [cytosol] + Glycerol 2-Phosphate [cytosol] <-> 2 Proton [extracellular space] + Glycerol 2-Phosphate [extracellular space]
   Note: no evidence found for such transport. Glycerol-2-phosphate is a charged molecule, so proton symport is suggested

510. Diffusion of Glycolate
   Glycolate [cytosol] <-> Glycolate [extracellular space]
   Note: Glycolic acid (or hydroxyacetic acid) is the smallest alpha-hydroxy acid (AHA). In its pure form, glycolic acid is a colorless crystalline solid. Due to its excellent capability to penetrate skin, glycolic acid finds applications in skin care products, most often as a chemical peel. Glycolic acid is also used for tattoo removal. (HMDB00115). No evidence for such reaction, diffusion is assumed.

511. Transport of Methylmalonate, Antiport with Phsophate
   Orthophosphate [extracellular space] + Methylmalonate [cytosol] <-> Orthophosphate [cytosol] + Methylmalonate [extracellular space]
   Evidence: PMID 18213522
   Note: In agreement with these observations, brain mitochondrial swelling experiments indicate that MMA is an important inhibitor of succinate transport by the dicarboxylate carrier.

512. Transport of Methylmalonate, Antiport with Sulphite
   Methylmalonate [cytosol] + Sulfite [extracellular space] <-> Sulfite [cytosol] + Methylmalonate [extracellular space]
   Evidence: PMID 18213522
   Note: In agreement with these observations, brain mitochondrial swelling experiments indicate that MMA is an important inhibitor of succinate transport by the dicarboxylate carrier.

513. HMR 3951
   Sodium [cytosol] + Sulfite [cytosol] <-> Sodium [extracellular space] + Sulfite [extracellular space]

514. Transport of W-Hydroxyl Leukotriene B4, Active Transport
   Water [cytosol] + Adenosine Triphosphate [cytosol] + W-Hydroxyl Leukotriene B4 [cytosol] -> Proton [cytosol] + Adenosine Diphosphate [cytosol] + Orthophosphate [cytosol] + W-Hydroxyl Leukotriene B4 [extracellular space]
   Evidence: PMID 7966417
   Note: The transport of leukotriene C4 (LTC4) in membrane vesicles prepared from KCP-4 cells was facilitated by an ATP-dependent pump that appeared very similar to the GS-X pump. Transport mechanism similar to LTC4 is assumed.

515. Transport of (R)-Mevalonate
   (R)-Mevalonate [cytosol] <-> (R)-Mevalonate [extracellular space]
   Evidence: PMID 3643925
   Note: The transport of mevalonate resembled that of other anions in that it was inhibitable by DIDS. It seems unlikely that this transport requires gradients of K+, H, or Na+ because the ionophores valinomycin (40), 1799 (41), and monensin (40) had little effect on transport activity. We have not yet determined if other ions are required for the enhanced mevalonate uptake. Definitive proof for the expression of a transporter (in contrast to increased cellular metabolism or decreased mevalonate efflux) and its detailed characterization will require uncoupling transport and metabolic processes by part

516. Transport of N-Acetyl-L-Aspartate
   3 Sodium [cytosol] + N-Acetyl-L-Aspartate [cytosol] <-> 3 Sodium [extracellular space] + N-Acetyl-L-Aspartate [extracellular space]
   Evidence: PMID 15836629
   Note: We investigated in the present study the transport characteristics of N-acetyl-L-aspartate in primary cultures of astrocytes from rat cerebral cortex and the involvement of NA+-coupled high-affinity carboxylate transporter NaC3 (formerly known as NaDC3) responsible for N-acetyl-L-aspartate transport. NA+-activation kinetics revealed that the NA+ to-N-acetyl-L-aspartate stoichiometry was 3 : 1 and concentration of Na+ necessary for half-maximal transport (KNA m) was 70 mm. NA+-dependent N-acetyl-L-aspartate transport was competitively inhibited by succinate with an inhibitory constant (Ki) of 1

517. Transport of Oxaloacetate, Proton Symport
   Proton [cytosol] + Oxaloacetate [cytosol] <-> Proton [extracellular space] + Oxaloacetate [extracellular space]
   Evidence: PMID 10722937
   Note: I therefore point out that, if only oxaloacetate is to be transported from the mitochondrial matrix to the cytosol, then it is necessary to also make use of other carrier proteins in the inner mitochondrial membrane, namely, the dicarboxylate transporter and the phosphate transporter.

518. Transport of Phenylacetate by Diffusion
   Phenylacetate [cytosol] <-> Phenylacetate [extracellular space]
   Note: no evidence for such reaction,diffusion is assumed.

519. Transport of Urocanate
   Urocanate [cytosol] <-> Urocanate [extracellular space]
   Note: no evidence for such reaction,diffusion is assumed.

520. Transport of Acetyl Isoleucine, Extracellular
   Acetyl Isoleucine (Chemspider Id: 9964364) [cytosol] <-> Acetyl Isoleucine (Chemspider Id: 9964364) [extracellular space]
   Note: no evidence for such reaction, diffusion is assumed.

521. Transport of Acetyl Leucine, Extracellular
   N-Acetylleucine [cytosol] <-> N-Acetylleucine [extracellular space]
   Note: no evidence for such reaction, diffusion is assumed.

522. Transport of Leucylleucine, Reversible
   Leucylleucine [cytosol] <-> Leucylleucine [extracellular space]
   Evidence: PMID 24870542
   Note: curation of Harvey. Addition of new rxns to Recon for enabling accurate whole-body physiology. Genes/proteins for the metabolic reactions occurance in the respective organ come from Human proteome data by Kim et al. Corresponding metabolites needed to be mentioned with transport reactions.

523. Transport of Glycylproline
   Glycylproline [cytosol] <-> Glycylproline [extracellular space]
   Evidence: PMID 24870542
   Note: curation of Harvey. Addition of new rxns to Recon for enabling accurate whole-body physiology. Genes/proteins for the metabolic reactions occurance in the respective organ come from Human proteome data by Kim et al. Corresponding metabolites needed to be mentioned with transport reactions.

524. Transport of Prolylglycine
   L-Prolinylglycine [cytosol] <-> L-Prolinylglycine [extracellular space]
   Evidence: PMID 24870542
   Note: curation of Harvey. Addition of new rxns to Recon for enabling accurate whole-body physiology. Genes/proteins for the metabolic reactions occurance in the respective organ come from Human proteome data by Kim et al. Corresponding metabolites needed to be mentioned with transport reactions.

525. Transport of 6,7-Dihydrobiopterin
   6,7-Dihydrobiopterin [cytosol] <-> 6,7-Dihydrobiopterin [extracellular space]
   Evidence: PMID 24870542
   Note: curation of Harvey. Addition of new rxns to Recon for enabling accurate whole-body physiology. Genes/proteins for the metabolic reactions occurance in the respective organ come from Human proteome data by Kim et al. Corresponding metabolites needed to be mentioned with transport reactions.

526. Transport of 5,6,7,8-Tetrahydrobiopterin
   5,6,7,8-Tetrahydrobiopterin [cytosol] <-> 5,6,7,8-Tetrahydrobiopterin [extracellular space]
   Evidence: PMID 24870542
   Note: curation of Harvey. Addition of new rxns to Recon for enabling accurate whole-body physiology. Genes/proteins for the metabolic reactions occurance in the respective organ come from Human proteome data by Kim et al. Corresponding metabolites needed to be mentioned with transport reactions.

527. Transport of AlaGlyLys, Extracellular
   Proton [extracellular space] + Alanyl-Glycyl-Lysine [extracellular space] <-> Proton [cytosol] + Alanyl-Glycyl-Lysine [cytosol]
   Genes: SLC15A1 or SLC15A2

528. Transport of ArgAlaAla, Extracellular
   Proton [extracellular space] + Arginyl-Alanyl-Alanine [extracellular space] <-> Proton [cytosol] + Arginyl-Alanyl-Alanine [cytosol]
   Genes: SLC15A1 or SLC15A2

Subsystem: Transport, extracellular